One subsystem of SRR9219867.asm1 (Gibbons-Lab/2021_microbiome_course_data), a genome-scale metabolic model of an organism or community that the file does not name: 4 reactions and 5 genes.
The model file names no subsystems; reactions are grouped by the subsystem or pathway that their identifiers have in BiGG, VMH, KEGG or MetaCyc, so a group may be only a fragment of its pathway.

1. Adenosine 5'-phosphosulfate reductase;, EC 1.8.4.10
   Adenosine 5'-phosphosulfate + Reduced thioredoxin -> AMP + 2 H+ + Sulfite + Oxidized thioredoxin  (cytosol)
   Genes: k141_228_16 or k141_276_63 or k141_84_16

2. Adenosine 5  phosphosulfate reductase
   Adenosine 5'-phosphosulfate + Glutaredoxin (reduced) -> AMP + Glutaredoxin (oxidized) + 2 H+ + Sulfite  (cytosol)
   Genes: k141_277_53

3. FMNH2 dependent monooxygenase  pentanesulfonate
   Reduced FMN + O2 + Pentanesulfonate -> FMN C17H19N4O9P + H2O + H+ + Pentanal + Sulfite  (cytosol)
   Genes: k141_14_27

4. FMNH2 dependent monooxygenase
   Reduced FMN + O2 + Taurine -> Aminoacetaldehyde + FMN C17H19N4O9P + H2O + H+ + Sulfite  (cytosol)
   Genes: k141_14_27

Subsystem: Sulfur metabolism